Gut microbiome atlas model msp_0166: Vitamin B6 metabolism
Organism: Bifidobacterium longum (metagenomic species pangenome msp_0166)
10 reactions.
The model file names no subsystems; reactions are grouped by the subsystem or pathway that their identifiers have in BiGG, VMH, KEGG or MetaCyc, so a group may be only a fragment of its pathway.

- ATP + Pyridoxal => ADP + Pyridoxal phosphate in the cytosol. ATP:pyridoxal 5'-phosphotransferase (EC 2.7.1.35), no gene assigned.
- NADPH + H+ + Pyridoxal => NADP + Pyridoxol in the cytosol. Pyridoxine:NADP+ 4-oxidoreductase (EC 1.1.1.65), no gene assigned.
- ATP + Pyridoxol => ADP + Pyridoxine phosphate in the cytosol. ATP:pyridoxal 5'-phosphotransferase (EC 2.7.1.35), no gene assigned.
- H2O + NAD + D-Erythrose4-phosphate => NADH + 2 H+ + 4-Phosphoerythronate in the cytosol. D-erythrose 4-phosphate:NAD+ oxidoreductase (EC 1.2.1.72), no gene assigned.
- NAD + 4-Phosphoerythronate <=> NADH + H+ + 2-Oxo-3-hydroxy-4-phosphobutanoate in the cytosol. 4-phospho-D-erythronate:NAD+ 2-oxidoreductase (EC 1.1.1.290), no gene assigned.
- 2-Oxoglutarate + 4-(Phosphonooxy)-threonine <=> L-Glutamate + 2-Oxo-3-hydroxy-4-phosphobutanoate in the cytosol. O-Phospho-4-hydroxy-L-threonine:2-oxoglutarate aminotransferase (EC 2.6.1.52), no gene assigned.
- ATP + PM => ADP + Pyridoxamine phosphate in the cytosol. ATP:pyridoxal 5'-phosphotransferase (EC 2.7.1.35), no gene assigned.
- H2O + 4-(Phosphonooxy)-threonine => Phosphate + H+ + 4-Hydroxy-L-threonine in the cytosol. O-Phospho-4-hydroxy-L-threonine phospho-lyase (adding water) (EC 4.2.3.1), no gene assigned.
- NAD + 4-(Phosphonooxy)-threonine <=> NADH + H+ + 2-Amino-3-oxo-4-phosphonooxybutyrate in the cytosol. NAD-dependent threonine 4-phosphate dehydrogenase (EC 1.1.1.262), no gene assigned.
- H+ + 2-Amino-3-oxo-4-phosphonooxybutyrate => CO2 + 3-Amino-2-oxopropyl phosphate in the cytosol. rxn05116, no gene assigned.